gapfilled_cpd15540_c0 (C-CoMP-STC/GEM-mit1002): Synthesis and degradation of ketone bodies
Organism: an organism or community that the file does not name
3 reactions and 4 genes.
The model file names no subsystems; reactions are grouped by the subsystem or pathway that their identifiers have in BiGG, VMH, KEGG or MetaCyc, so a group may be only a fragment of its pathway.

- NAD + (R)-3-Hydroxybutanoate <=> NADH + H+ + Acetoacetate in the cytosol. (R)-3-Hydroxybutanoate:NAD+ oxidoreductase (EC 1.1.1.30), encoded by 1395.
- Succinyl-CoA + Acetoacetate <=> Succinate + Acetoacetyl-CoA in the cytosol. succinyl-CoA:acetoacetate CoA-transferase (EC 2.8.3.5), encoded by 1922 or 1921.
- HMG-CoA <=> Acetyl-CoA + Acetoacetate in the cytosol. (S)-3-hydroxy-3-methylglutaryl-CoA acetoacetate-lyase (acetyl-CoA-forming) (EC 4.1.3.4), encoded by 1601.

Genes: 1922, 1921, 1395, 1601